One subsystem of iCN718 strain model 497978.4, a genome-scale metabolic model of Acinetobacter baumannii strain 497978.4: 119 reactions.

Boundary reactions, extracellular space, both ways: CO2; Sodium; Nitrite; O2; H+; Maltose C12H22O11; D-Fructose; D-Glucose; D Gluconate C6H11O7; D-Mannitol; N-Acetyl-D-glucosamine; Sucrose C12H22O11; Trehalose; D-Glycerate 2-phosphate; 3-Phospho-D-glycerate; Acetate; 2-Oxoglutarate; Citrate; Formate; Fumarate; Succinate; Isocitrate; L-Malate; Glycolate C2H3O3; Nitrate; Phosphate; Sulfate; L-Alanine; L-Arginine; L-Asparagine; L-Aspartate; L-Cysteine; D-Alanine; D-Glutamate; L-Glutamine; L-Glutamate; Glycine; L-Histidine; L-Isoleucine; L-Leucine; L-Lysine; L-Methionine; L-Phenylalanine; L-Proline; L-Serine; L-Threonine; L-Tryptophan; L-Tyrosine; L-Valine; D-Serine; Ornithine; Putrescine; Spermidine; Urea CH4N2O; Choline C5H14NO; Adenosine; Cytidine; Deoxyadenosine; Deoxycytidine; Deoxyguanosine; Thymidine C10H14N2O5; Deoxyuridine; Guanosine; Uridine; Cytosine; Xanthine; Uracil; Taurine C2H7NO3S; Ethanolamine; Glycine betaine; Benzoate; Ammonium; Chloride; Magnesium; H2O; L-Arabinose; D-Glucarate; D-Galactose; D-Mannose; Galactitol; D-Sorbitol; Glycerol; L-Fucose; D-Gluconate; Glycerol 3-phosphate; D-Xylose; L-Lactate; D-Glucose 6-phosphate; D-Ribose; L-Rhamnose; Melibiose C12H22O11; D-Aspartate; D-Glucosamine; 1,3-Propanediol; 2-Oxobutanoate; L-tartrate; D-Glucose 1-phosphate; D-Fructose 6-phosphate; Beta Methylglucoside C7H14O6; Ribitol; Maltotriose C18H32O16; Myo-Inositol; Propionate (n-C3:0); D-Galactarate; Glyoxylate; Inosine; Gly glu L C7H11N2O5; Acetoacetate; N-Acetyl-D-mannosamine; D-Malate; 4 Hydroxyphenylacetic acid C8H8O3; 3 Hydroxyphenylacetic acid C8H8O3; Tyramine; D-Allose; L-Lyxose; Pyruvate; D-Galacturonate; Phenethylamine; Lactose C12H22O11.

Subsystem: Extracellular exchange